One subsystem of Path2Models BMID000000141797, a genome-scale metabolic model of Streptococcus uberis (strain ATCC BAA-854 / 0140J): 26 reactions and 29 genes.
The model assigns no subsystems; reactions are grouped by the KEGG pathway of their KEGG reaction, so a group may be only a fragment of its pathway. Arrows are two-way because the pipeline did not curate directions.

1. Succinate-semialdehyde:NADP+ oxidoreductase, EC 1.2.1.16, 1.2.1.79
   2 H(+) + succinate(2-) + NADPH ⇌ 4-oxobutanoate + H2O + NADP(+)  (intracellular)
   Genes: SUB1058 or MetaCyc_GJ7D_1098_MONOMER

2. (S)-3-Hydroxybutanoyl-CoA:NADP+ oxidoreductase, EC 1.1.1.157, 1.1.1.35
   H(+) + acetoacetyl-CoA(4-) + NADPH ⇌ (S)-3-hydroxybutanoyl-CoA(4-) + NADP(+)  (intracellular)
   Genes: SUB1806

3. (S)-3-Hydroxybutanoyl-CoA:NAD+ oxidoreductase, EC 1.1.1.157, 1.1.1.211, 1.1.1.35
   H(+) + NADH(2-) + acetoacetyl-CoA(4-) ⇌ (S)-3-hydroxybutanoyl-CoA(4-) + NAD(+)  (intracellular)
   Genes: SUB1806

4. (S)-3-Hydroxybutanoyl-CoA hydro-lyase, EC 4.2.1.-, 4.2.1.116, 4.2.1.17, 4.2.1.55
   H2O + crotonoyl-CoA(4-) ⇌ (S)-3-hydroxybutanoyl-CoA(4-)  (intracellular)
   Genes: MetaCyc_GJ7D_1543_MONOMER or MetaCyc_GJ7D_1840_MONOMER

5. (R)-3-Hydroxybutanoate:NAD+ oxidoreductase, EC 1.1.1.30
   (R)-3-hydroxybutanoate + NAD(+) ⇌ H(+) + NADH(2-) + acetoacetate  (intracellular)
   Genes: SUB1397 or MetaCyc_GJ7D_1441_MONOMER

6. (S)-3-hydroxy-3-methylglutaryl-CoA acetoacetate-lyase (acetyl-CoA-forming), EC 4.1.3.4
   acetoacetate + acetyl-CoA(4-) ⇌ (3S)-3-hydroxy-3-methylglutaryl-CoA(5-)  (intracellular)

7. acetyl-CoA:acetoacetyl-CoA C-acetyltransferase (thioester-hydrolysing, carboxymethyl-forming), EC 2.3.3.10, 4.1.3.5
   H(+) + CoA + (3S)-3-hydroxy-3-methylglutaryl-CoA(5-) ⇌ acetoacetyl-CoA(4-) + H2O + acetyl-CoA(4-)  (intracellular)
   Genes: SUB0770

8. Acetyl-CoA:acetyl-CoA C-acetyltransferase, EC 2.3.1.16, 2.3.1.9
   CoA + acetoacetyl-CoA(4-) ⇌ 2 acetyl-CoA(4-)  (intracellular)
   Genes: SUB1394 or SUB1804

9. Acetyl-CoA:formate C-acetyltransferase, EC 1.97.1.4, 2.3.1.54
   CoA + pyruvate ⇌ acetyl-CoA(4-) + formate  (intracellular)
   Genes: SUB0160 or SUB1568 or SUB1100 or SUB1101 or SUB1102 or SUB1103 or MetaCyc_GJ7D_194_MONOMER or MetaCyc_GJ7D_1608_MONOMER

10. Butanoyl-CoA:acetate CoA-transferase, EC 2.8.3.8
   acetyl-CoA(4-) + butyrate ⇌ butanoyl-CoA + acetate  (intracellular)
   Genes: SUB1395 or SUB1396 or MetaCyc_GJ7D_1439_MONOMER or MetaCyc_GJ7D_1440_MONOMER

11. acetyl-CoA: 4-hydroxybutanoate CoA transferase, EC 2.8.3.-
   acetyl-CoA(4-) + 4-hydroxybutyrate ⇌ 4-hydroxybutyryl-CoA(4-) + acetate  (intracellular)

12. 4-hydroxybutanoyl-CoA hydro-lyase, EC 4.2.1.120
   H2O + vinylacetyl-CoA(4-) ⇌ 4-hydroxybutyryl-CoA(4-)  (intracellular)

13. butanal:NAD+ oxidoreductase (CoA-acylating), EC 1.2.1.10, 1.2.1.57
   H(+) + NADH(2-) + butanoyl-CoA ⇌ butanal + CoA + NAD(+)  (intracellular)
   Genes: SUB0063

14. R03545, EC 1.1.1.-
   H(+) + butanal + NADPH ⇌ butan-1-ol + NADP(+)  (intracellular)

15. R03544, EC 1.1.1.-
   H(+) + NADH(2-) + butanal ⇌ butan-1-ol + NAD(+)  (intracellular)

16. Succinate-semialdehyde:NAD+ oxidoreductase, EC 1.2.1.16, 1.2.1.24
   2 H(+) + NADH(2-) + succinate(2-) ⇌ 4-oxobutanoate + H2O + NAD(+)  (intracellular)
   Genes: SUB1058

17. 4-Hydroxybutanoate:NAD+ oxidoreductase, EC 1.1.1.61
   H(+) + NADH(2-) + 4-oxobutanoate ⇌ 4-hydroxybutyrate + NAD(+)  (intracellular)

18. 4-aminobutanoate:2-oxoglutarate aminotransferase, EC 2.6.1.19
   4-oxobutanoate + L-glutamate ⇌ 4-aminobutanoate + 2-oxoglutarate  (intracellular)

19. Butanoate:CoA ligase (AMP-forming), EC 6.2.1.2, 6.2.1.30
   diphosphate(3-) + AMP + butanoyl-CoA ⇌ CoA + ATP + butyrate  (intracellular)
   Genes: SUB1395 or SUB1396

20. pyruvate:ferredoxin 2-oxidoreductase (CoA-acetylating), EC 1.2.7.-, 1.2.7.1
   H(+) + CO(2) + reduced ferredoxin + acetyl-CoA(4-) ⇌ CoA + oxidized ferredoxin + pyruvate  (intracellular)
   Genes: SUB0160 or SUB1100 or SUB1101 or SUB1102 or SUB1103 or SUB1568

21. pyruvate:pyruvate acetaldehydetransferase (decarboxylating), EC 2.2.1.6, 4.1.3.18
   H(+) + 2 pyruvate ⇌ CO(2) + 2-acetyllactate  (intracellular)
   Genes: SUB1113 or MetaCyc_GJ7D_1150_MONOMER

22. 2-Acetolactate carboxy-lyase, EC 4.1.1.5
   H(+) + 2-acetyllactate ⇌ CO(2) + (R)-acetoin  (intracellular)
   Genes: SUB1112 or MetaCyc_GJ7D_1149_MONOMER

23. Succinate:ubiquinone oxidoreductase, EC 1.3.5.1
   succinate(2-) + Ubiquinone ⇌ Ubiquinol + fumarate(2-)  (intracellular)
   Genes: SUB0908 or SUB1360

24. Maleate cis-trans-isomerase, EC 5.2.1.1
   fumarate(2-) ⇌ maleate(2-)  (intracellular)

25. Vinylacetyl-CoA delta3-delta2-isomerase, EC 5.3.3.3
   crotonoyl-CoA(4-) ⇌ vinylacetyl-CoA(4-)  (intracellular)

26. (3R)-3-Hydroxybutanoyl-CoA hydro-lyase, EC 1.1.1.36, 4.2.1.55
   H2O + crotonoyl-CoA(4-) ⇌ (R)-3-hydroxybutanoyl-CoA(4-)  (intracellular)

Genes: SUB1394, SUB1804, SUB0770, SUB1397, MetaCyc_GJ7D_1441_MONOMER, SUB1058, MetaCyc_GJ7D_1098_MONOMER, SUB1113, MetaCyc_GJ7D_1150_MONOMER, SUB1806, SUB0160, SUB1568, SUB1100, SUB1101, SUB1102, SUB1103, MetaCyc_GJ7D_194_MONOMER, MetaCyc_GJ7D_1608_MONOMER, SUB0063, SUB1395, SUB1396, MetaCyc_GJ7D_1439_MONOMER, MetaCyc_GJ7D_1440_MONOMER, SUB1112, MetaCyc_GJ7D_1149_MONOMER, SUB0908, SUB1360, MetaCyc_GJ7D_1543_MONOMER, MetaCyc_GJ7D_1840_MONOMER

Subsystem: Butanoate metabolism